Phenylalanine metabolism - Francisella tularensis subsp. novicida F6168
KEGG pathway ftd00360
Organism: Francisella tularensis subsp. novicida F6168 (Prokaryotes > Bacteria > other Gammaproteobacteria > Francisella)
Genes are placed on KEGG's reference pathway by orthology. The organism may not use every step.
Class: Metabolism > Amino acid metabolism

Reactions
* Phenylpyruvate <=> L-Phenylalanine. L-Phenylalanine + 2-Oxoglutarate <=> Phenylpyruvate + L-Glutamate (R00694, EC 2.6.1.1). Catalysed by aspartate aminotransferase: AS84_762, AS84_1367, AS84_290.
* L-Phenylalanine => 2-Phenylacetamide. L-Phenylalanine + Oxygen <=> 2-Phenylacetamide + CO2 (R00698, EC 1.11.1.21). Catalysed by catalase-peroxidase: katG (AS84_42).
